Organism: Bos taurus
Category: Metabolite Pathway / Metabolic
Propagated by homology from SMP0019043

Summary
A triglyceride (TG, triacylglycerol, TAG, or triacylglyceride) is an ester derived from glycerol and three fatty acids. Triglycerides are the main constituents of body fat in humans and other animals, as well as vegetable fat. They are also present in the blood to enable the bidirectional transference of adipose fat and blood glucose from the liver, and are a major component of human skin oils. (Wikipedia) De novo biosynthesis of triglycerides is also known as the phosphatidic acid pathway, and it is mainly associated with the liver and adipose tissue. All membrane-localized enzymes are coloured dark green in the image. First, dihydroxyacetone phosphate (or glycerone phosphate) from glycolysis is used by the cytosolic enzyme glycerol-3-phosphate dehydrogenase [NAD(+)] to synthesize sn-glycerol 3-phosphate. Second, the mitochondrial outer membrane enzyme glycerol-3-phosphate acyltransferase esterifies an acyl-group to the sn-1 position of sn-glycerol 3-phosphate to form 1-acyl-sn-glycerol 3-phosphate (lysophosphatidic acid or LPA). The next three steps are localized to the endoplasmic reticulum membrane. The enzyme 1-acyl-sn-glycerol-3-phosphate acyltransferase converts LPA into phosphatidic acid (1,2-diacyl-sn-glycerol 3-phosphate) by esterifying an acyl-group to the sn-2 position of the glycerol backbone. Next, magnesium-dependent phosphatidate phosphatase catalyzes the conversion of phosphatidic acid into diacylglycerol. Last, the enzyme diacylglycerol O-acyltransferase synthesizes triacylglycerol from diacylglycerol and a fatty acyl-CoA.

Proteins
Glycerol-3-phosphate dehydrogenase [NAD(+)], cytoplasmic (GPD1, Q5EA88)

Metabolites
Coenzyme A; DG(20:0/14:1(9Z)/0:0); Dihydroxyacetone phosphate; Docosahexaenoyl-CoA; Eicosanoyl-CoA; Glycerol 3-phosphate; Hydrogen Ion; LysoPA(20:0/0:0); Myristoleoyl-CoA; NAD; NADH; PA(20:0/14:1(9Z)); Phosphate; TG(20:0/14:1(9Z)/22:6(4Z,7Z,10Z,13Z,16Z,19Z)); Water

Reactions among these elements
1. Dihydroxyacetone phosphate + NADH => Glycerol 3-phosphate + NAD; enzyme: Glycerol-3-phosphate dehydrogenase [NAD(+)], cytoplasmic (GPD1)
2. Eicosanoyl-CoA + Glycerol 3-phosphate => Coenzyme A + LysoPA(20:0/0:0); enzyme: Glycerol-3-phosphate acyltransferase (GNPAT)
3. LysoPA(20:0/0:0) + Myristoleoyl-CoA => Coenzyme A + PA(20:0/14:1(9Z)); enzyme: 1-Acyl-sn-glycerol-3-phosphate acyltransferase
4. PA(20:0/14:1(9Z)) + Water => DG(20:0/14:1(9Z)/0:0) + Phosphate; enzyme: Phosphatidate phosphatase
5. DG(20:0/14:1(9Z)/0:0) + Docosahexaenoyl-CoA => TG(20:0/14:1(9Z)/22:6(4Z,7Z,10Z,13Z,16Z,19Z)) + Coenzyme A; enzyme: Diacylglycerol O-acyltransferase

References
PMID 16305752, PMID 16276094, PMID 11860120, PMID 19393038, PMID 11827942, PMID 12077321

Pathway: De Novo Triacylglycerol Biosynthesis TG(20:0/14:1(9Z)/22:6(4Z,7Z,10Z,13Z,16Z,19Z)) (SMP0152705, PW154374)